One subsystem of AOryzifermentans (Anna-cell/mimeco), a genome-scale metabolic model of an organism or community that the file does not name: 14 reactions and 11 genes.

- 2 Cytochrome c3+ [extracellular space] + Ubiquinol-8 [extracellular space] => 2 H+ [cytosol] + 2 Cytochrome c2+ [extracellular space] + Ubiquinone-8 [extracellular space]. ubiquinol---cytochrome-c reductase (EC 7.1.1.8, 1.10.2.2), encoded by WP_006116400.1.
- 4 H+ + O2 + 4 Cytochrome c2+ => 2 H2O + 4 Cytochrome c3+ in the cytosol. Ferrocytochrome-c:oxygen oxidoreductase (EC 1.9.3.1), encoded by WP_006116680.1.
- 2 Cytochrome c3+ + QH2 => 2 H+ + 2 Cytochrome c2+ + Q in the cytosol. Ubiquinol:ferricytochrome-c oxidoreductase (EC 7.1.1.8, 1.10.2.2), encoded by WP_006116400.1.
- H+ [cytosol] + 2 Cytochrome c3+ [cytosol] + mql7 [cytosol] <=> 2 Cytochrome c2+ [cytosol] + 3 H+ [extracellular space] + Menaquinone 7 [cytosol]. cytochrome-c reductase (menaquinol 7: 3 protons) (EC 7.1.1.8, 1.10.2.2), encoded by WP_006116400.1.
- H+ + NADH + Menaquinone 7 => NAD + mql7 in the cytosol. quinone reductase (EC 1.6.5.2), encoded by WP_035352921.1.
- H+ + NADH + Q => NAD + QH2 in the cytosol. NADH:ubiquinone oxidoreductase (EC 1.6.5.9), encoded by WP_006116565.1 and WP_050793140.1 and WP_089178736.1 and WP_089179221.1 and WP_089179223.1 and WP_089179224.1.
- 2 Cytochrome c3+ [cytosol] + Ubiquinol-8 [cytosol] => 2 Cytochrome c2+ [cytosol] + 2 H+ [extracellular space] + Ubiquinone-8 [cytosol]. cytochrome-c reductase (ubiquinol8: 4 protons translocated) (EC 7.1.1.8, 1.10.2.2), encoded by WP_006116400.1.
- Fumarate + Menaquinol 8 => Succinate + Menaquinone 8 in the cytosol. fumarate reductase (EC 1.3.5.1), encoded by WP_063353254.1.
- Succinate + Ubiquinone-8 => Fumarate + Ubiquinol-8 in the cytosol. fumarate reductase complex (i.e. FRD, involved in anaerobic respiration, repressed in aerobic respiration) (EC 1.3.5.1), encoded by WP_006116624.1 or WP_063353254.1.
- Fumarate + 2-Demethylmenaquinol 8 => Succinate + 2-Demethylmenaquinone 8 in the cytosol. fumarate reductase (EC 1.3.5.1), encoded by WP_063353254.1.
- Succinate + Ubiquinone-6 => Fumarate + Ubiquinol-6 in the cytosol. Succinic dehydrogenase (EC 1.3.5.1), encoded by WP_006116624.1 or WP_063353254.1.
- Fumarate [cytosol] + mql7 [extracellular space] <=> Succinate [cytosol] + Menaquinone 7 [extracellular space]. succinate dehydrogenase (menaquinol 7:0 proton) (EC 1.3.5.1), encoded by WP_063353254.1.
- Fumarate [cytosol] + methymenaquinol 7 [extracellular space] => Succinate [cytosol] + methylmenaquinone 7 [extracellular space]. succinate dehydrogenase (methylmenaquinol 7: 0proton) (EC 1.3.5.1), encoded by WP_063353254.1.
- H+ + NADH + 2-Demethylmenaquinone 8 => NAD + 2-Demethylmenaquinol 8 in the cytosol. quinone reductase (EC 1.6.5.2), encoded by WP_035352921.1.

Subsystem: aerobic respiration I (cytochrome c)